One subsystem of AGORA2 Enterococcus faecalis T14, a genome-scale metabolic model of Enterococcus faecalis T14, version 2.01: 157 reactions and 21 genes.

1. 14-methyl-hexa-decanoyl-ACP[acyl-carrier-protein] transferase, EC 2.3.1.180
   14-methyl-hexa-decanoyl-ACP + CoA ⇌ acyl carrier protein + fa12coa,Anteiso-C17:0 CoA Anteisoheptadecanoyl-CoA  (cytosol)
   Genes: UCQ_RS16280

2. 2-methylbutanoyl-CoA[acyl-carrier-protein] transferase, EC 2.3.1.180
   2-methylbutanoyl-CoA(4-) + acyl carrier protein ⇌ 2-methylbutanoyl-ACP,2-methylbutyryl-ACP + CoA  (cytosol)
   Genes: UCQ_RS16280

3. 12-methyl-tetra-decanoyl-ACP[acyl-carrier-protein] transferase, EC 2.3.1.180
   12-methyl-tetra-decanoyl-ACP + CoA ⇌ acyl carrier protein + fa4coa,Anteiso-C15:0 CoA Anteisopentadecanoyl-CoA  (cytosol)
   Genes: UCQ_RS16280

4. 2-methylpropionyl-CoA[acyl-carrier-protein] transferase, EC 2.3.1.180
   acyl carrier protein + isobutyryl-CoA(4-) ⇌ 2-methylpropionyl-ACP,isobutyryl-ACP + CoA  (cytosol)
   Genes: UCQ_RS16280

5. 14-methyl-pentadecanoyl-ACP[acyl-carrier-protein] transferase, EC 2.3.1.180
   14-methyl-pentadecanoyl-ACP + CoA ⇌ acyl carrier protein + fa6coa,Iso-C16:0 CoA Isohexadecanoyl-CoA  (cytosol)
   Genes: UCQ_RS16280

6. 15-methyl-hexa-decanoyl-ACP[acyl-carrier-protein] transferase, EC 2.3.1.180
   15-methyl-hexa-decanoyl-ACP + CoA ⇌ acyl carrier protein + fa11coa, Iso-C17:0 CoA Isoheptadecanoyl-CoA  (cytosol)
   Genes: UCQ_RS16280

7. 13-methyl-tetra-decanoyl-ACP[acyl-carrier-protein] transferase, EC 2.3.1.180
   13-methyl-tetra-decanoyl-ACP + CoA ⇌ acyl carrier protein + fa3coa,Iso-C15:0 CoA Isopentadecanoyl-CoA  (cytosol)
   Genes: UCQ_RS16280

8. 12-methyl-tridecanoyl-ACP[acyl-carrier-protein] transferase, EC 2.3.1.180
   12-methyl-tridecanoyl-ACP + CoA ⇌ acyl carrier protein + fa1coa,Iso-C14:0 CoA Isotetradecanoyl-CoA  (cytosol)
   Genes: UCQ_RS16280

9. 3-methylbutanoyl-CoA[acyl-carrier-protein] transferase, EC 2.3.1.180
   acyl carrier protein + Isovaleryl-CoA ⇌ 3-methylbutanoyl-ACP,isovaleryl-ACP + CoA  (cytosol)
   Genes: UCQ_RS16280

10. hexadecanoyl-ACP[acyl-carrier-protein] transferase, EC 2.3.1.180
   CoA + Palmitoyl-ACP (n-C16:0ACP) ⇌ acyl carrier protein + Palmitoyl-CoA (n-C16:0CoA)  (cytosol)
   Genes: UCQ_RS16280

11. stearyl-ACP[acyl-carrier-protein] transferase, EC 2.3.1.180
   CoA + Octadecanoyl-ACP (n-C18:0ACP) ⇌ acyl carrier protein + Stearoyl-CoA (n-C18:0CoA)  (cytosol)
   Genes: UCQ_RS16280

12. tetradecanoyl-ACP[acyl-carrier-protein] transferase, EC 2.3.1.180
   CoA + Myristoyl-ACP (n-C14:0ACP) ⇌ acyl carrier protein + Tetradecanoyl-CoA (n-C14:0CoA)  (cytosol)
   Genes: UCQ_RS16280

13. myristoyl-1-acylglycerol-3-phosphate O-acyltransferase, EC 2.3.1.51
   1-tetradecanoyl-sn-glycerol 3-phosphate + Tetradecanoyl-CoA (n-C14:0CoA) → CoA + 1,2-ditetradecanoyl-sn-glycerol 3-phosphate  (cytosol)
   Genes: UCQ_RS15640

14. CDP-diacylglycerol synthetase (n-C14:0), EC 2.7.7.41
   CTP + H+ + 1,2-ditetradecanoyl-sn-glycerol 3-phosphate → CDP-1,2-ditetradecanoylglycerol + Diphosphate  (cytosol)
   Genes: UCQ_RS14870

15. Phosphatidylglycerol synthase (n-C14:0), EC 2.7.8.5
   CDP-1,2-ditetradecanoylglycerol + Glycerol 3-phosphate → CMP + H+ + Phosphatidylglycerophosphate (ditetradecanoyl, n-C14:0)  (cytosol)
   Genes: UCQ_RS17835

16. stearoyl-1-acylglycerol-3-phosphate O-acyltransferase, EC 2.3.1.51
   1-octadecanoyl-sn-glycerol 3-phosphate + Stearoyl-CoA (n-C18:0CoA) → CoA + 1,2-dioctadecanoyl-sn-glycerol 3-phosphate  (cytosol)
   Genes: UCQ_RS15640

17. CDP-diacylglycerol synthetase (n-C18:0), EC 2.7.7.41
   CTP + H+ + 1,2-dioctadecanoyl-sn-glycerol 3-phosphate → CDP-1,2-dioctadecanoylglycerol + Diphosphate  (cytosol)
   Genes: UCQ_RS14870

18. Phosphatidylglycerol synthase (n-C18:0), EC 2.7.8.5
   CDP-1,2-dioctadecanoylglycerol + Glycerol 3-phosphate → CMP + H+ + Phosphatidylglycerophosphate (dioctadecanoyl, n-C18:0)  (cytosol)
   Genes: UCQ_RS17835

19. phosphatidylglycerol phosphate phosphatase (n-C18:0), EC 3.1.3.27
   H2O + Phosphatidylglycerophosphate (dioctadecanoyl, n-C18:0) → Phosphatidylglycerol (dioctadecanoyl, n-C18:0) + phosphate  (cytosol)

20. stearoyl-cardiolipin synthase, EC 2.7.8.-
   2 Phosphatidylglycerol (dioctadecanoyl, n-C18:0) ⇌ cardiolipin (tetraoctadecanoyl, n-C18:0) + Glycerol  (cytosol)
   Genes: UCQ_RS11305 or UCQ_RS06715

21. myristoyl-cardiolipin synthase, EC 2.7.8.-
   2 Phosphatidylglycerol (ditetradecanoyl, n-C14:0) ⇌ cardiolipin (tetratetradecanoyl, n-C14:0) + Glycerol  (cytosol)
   Genes: UCQ_RS06715 or UCQ_RS11305

22. palmitoyl-cardiolipin synthase, EC 2.7.8.-
   2 Phosphatidylglycerol (dihexadecanoyl, n-C16:0) ⇌ cardiolipin (tetrahexadecanoyl, n-C16:0) + Glycerol  (cytosol)
   Genes: UCQ_RS11305 or UCQ_RS06715

23. anteisopentadecanoyl-cardiolipin synthase, EC 2.7.8.-
   2 Phosphatidylglycerol (12-methyl-tetradecanoyl, anteiso-C15) ⇌ cardiolipin (12-methyl-tetradecanoyl, anteiso-C15) + Glycerol  (cytosol)
   Genes: UCQ_RS11305 or UCQ_RS06715

24. anteisoheptadecanoyl-cardiolipin synthase, EC 2.7.8.-
   2 Phosphatidylglycerol (14-methyl-hexadecanoyl, anteiso-C17) ⇌ cardiolipin (14-methyl-hexadecanoyl, anteiso-C17) + Glycerol  (cytosol)
   Genes: UCQ_RS11305 or UCQ_RS06715

25. isotetradecanoyl-cardiolipin synthase, EC 2.7.8.-
   2 Phosphatidylglycerol (12-methyltridecanoyl, iso-C14) ⇌ cardiolipin (12-methyl-tridecanoyl, iso-C14) + Glycerol  (cytosol)
   Genes: UCQ_RS11305 or UCQ_RS06715

26. isopentadecanoyl-cardiolipin synthase, EC 2.7.8.-
   2 Phosphatidylglycerol (13-methyltetradecanoyl, iso-C15) ⇌ cardiolipin (13-methyl-tetradecanoyl, iso-C15) + Glycerol  (cytosol)
   Genes: UCQ_RS11305 or UCQ_RS06715

27. isohexadecanoyl-cardiolipin synthase, EC 2.7.8.-
   2 Phosphatidylglycerol (14-methylpentadecanoyl, iso-C16) ⇌ cardiolipin (14-methyl-pentadecanoyl, iso-C16) + Glycerol  (cytosol)
   Genes: UCQ_RS06715 or UCQ_RS11305

28. isoheptadecanoyl-cardiolipin synthase, EC 2.7.8.-
   2 Phosphatidylglycerol (15-methyl-hexadecanoyl, iso-C17) ⇌ cardiolipin (15-methyl-hexadecanoyl, iso-C17) + Glycerol  (cytosol)
   Genes: UCQ_RS06715 or UCQ_RS11305

29. Glycerol dehydrogenase, EC 1.1.1.6
   Glycerol + NAD+ → glycerone + H+ + NADH  (cytosol)
   Genes: UCQ_RS17810 or UCQ_RS10425 or UCQ_RS07955

30. Glycerol Kinase, EC 2.7.1.30
   ATP + Glycerol → ADP + Glycerol 3-phosphate + H+  (cytosol)
   Genes: UCQ_RS12740

31. glycerol-3-phosphate acyltransferase (C12:0), EC 2.3.1.15
   Dodecanoyl-ACP (n-C12:0ACP) + Glycerol 3-phosphate → 1-acyl-sn-glycerol 3-phosphate(2-) + acyl carrier protein  (cytosol)
   Genes: unknown gene and UCQ_RS17625

32. 1-tetradecanoyl-sn-glycerol 3-phosphate O-acyltransferase (n-C12:0), EC 2.3.1.51
   1-acyl-sn-glycerol 3-phosphate(2-) + Dodecanoyl-ACP (n-C12:0ACP) → acyl carrier protein + 1,2-didodecanoyl-sn-glycerol 3-phosphate  (cytosol)
   Genes: UCQ_RS15640

33. CDP-diacylglycerol synthetase (n-C12:0), EC 2.7.7.41
   CTP + H+ + 1,2-didodecanoyl-sn-glycerol 3-phosphate → CDP-1,2-didodecanoylglycerol + Diphosphate  (cytosol)
   Genes: UCQ_RS14870

34. Phosphatidylglycerol synthase (n-C12:0), EC 2.7.8.5
   CDP-1,2-didodecanoylglycerol + Glycerol 3-phosphate → CMP + H+ + Phosphatidylglycerophosphate (didodecanoyl, n-C12:0)  (cytosol)
   Genes: UCQ_RS17835

35. Lysophospholipase L1 (2-acylglycerophosphotidate, n-C12:0), EC 3.1.1.5
   1-acyl-sn-glycerol 3-phosphate(2-) + H2O → laurate + Glycerol 3-phosphate + H+  (cytosol)
   Genes: UCQ_RS04310

36. glycerol-3-phosphate acyltransferase (C14:0), EC 2.3.1.15
   Glycerol 3-phosphate + Myristoyl-ACP (n-C14:0ACP) → 1-tetradecanoyl-sn-glycerol 3-phosphate + acyl carrier protein  (cytosol)
   Genes: unknown gene and UCQ_RS17625

37. 1-tetradecanoyl-sn-glycerol 3-phosphate O-acyltransferase (n-C14:0), EC 2.3.1.51
   1-tetradecanoyl-sn-glycerol 3-phosphate + Myristoyl-ACP (n-C14:0ACP) → acyl carrier protein + 1,2-ditetradecanoyl-sn-glycerol 3-phosphate  (cytosol)
   Genes: UCQ_RS15640

38. Lysophospholipase L1 (2-acylglycerophosphotidate, n-C14:0), EC 3.1.1.5
   1-tetradecanoyl-sn-glycerol 3-phosphate + H2O → Glycerol 3-phosphate + H+ + tetradecanoate (n-C14:0)  (cytosol)
   Genes: UCQ_RS04310

39. glycerol-3-phosphate acyltransferase (C14:1), EC 2.3.1.15
   Glycerol 3-phosphate + cis-tetradec-7-enoyl-[acyl-carrier protein] (n-C14:1) → 1-tetradec-7-enoyl-sn-glycerol 3-phosphate + acyl carrier protein  (cytosol)
   Genes: unknown gene and UCQ_RS17625

40. 1-tetradec-7-enoyl-sn-glycerol 3-phosphate O-acyltransferase (n-C14:1), EC 2.3.1.51
   1-tetradec-7-enoyl-sn-glycerol 3-phosphate + cis-tetradec-7-enoyl-[acyl-carrier protein] (n-C14:1) → acyl carrier protein + 1,2-ditetradec-7-enoyl-sn-glycerol 3-phosphate  (cytosol)
   Genes: UCQ_RS15640

41. CDP-diacylglycerol synthetase (n-C14:1), EC 2.7.7.41
   CTP + H+ + 1,2-ditetradec-7-enoyl-sn-glycerol 3-phosphate → CDP-1,2-ditetradec-7-enoylglycerol + Diphosphate  (cytosol)
   Genes: UCQ_RS14870

42. Phosphatidylglycerol synthase (n-C14:1), EC 2.7.8.5
   CDP-1,2-ditetradec-7-enoylglycerol + Glycerol 3-phosphate → CMP + H+ + Phosphatidylglycerophosphate (ditetradec-7-enoyl, n-C14:1)  (cytosol)
   Genes: UCQ_RS17835

43. Lysophospholipase L1 (2-acylglycerophosphotidate, n-C14:1), EC 3.1.1.5
   1-tetradec-7-enoyl-sn-glycerol 3-phosphate + H2O → Glycerol 3-phosphate + H+ + tetradecenoate (n-C14:1)  (cytosol)
   Genes: UCQ_RS04310

44. glycerol-3-phosphate acyltransferase (C16:0), EC 2.3.1.15
   Glycerol 3-phosphate + Palmitoyl-ACP (n-C16:0ACP) → 1-hexadecanoyl-sn-glycerol 3-phosphate + acyl carrier protein  (cytosol)
   Genes: unknown gene and UCQ_RS17625

45. palmitoyl-1-acylglycerol-3-phosphate O-acyltransferase, EC 2.3.1.51
   1-hexadecanoyl-sn-glycerol 3-phosphate + Palmitoyl-CoA (n-C16:0CoA) → CoA + 1,2-dihexadecanoyl-sn-glycerol 3-phosphate  (cytosol)
   Genes: UCQ_RS15640

46. CDP-diacylglycerol synthetase (n-C16:0), EC 2.7.7.41
   CTP + H+ + 1,2-dihexadecanoyl-sn-glycerol 3-phosphate → CDP-1,2-dihexadecanoylglycerol + Diphosphate  (cytosol)
   Genes: UCQ_RS14870

47. Phosphatidylglycerol synthase (n-C16:0), EC 2.7.8.5
   CDP-1,2-dihexadecanoylglycerol + Glycerol 3-phosphate → CMP + H+ + Phosphatidylglycerophosphate (dihexadecanoyl, n-C16:0)  (cytosol)
   Genes: UCQ_RS17835

48. 1-hexadecanoyl-sn-glycerol 3-phosphate O-acyltransferase (n-C16:0), EC 2.3.1.51
   1-hexadecanoyl-sn-glycerol 3-phosphate + Palmitoyl-ACP (n-C16:0ACP) → acyl carrier protein + 1,2-dihexadecanoyl-sn-glycerol 3-phosphate  (cytosol)
   Genes: UCQ_RS15640

49. Lysophospholipase L1 (2-acylglycerophosphotidate, n-C16:0), EC 3.1.1.5
   1-hexadecanoyl-sn-glycerol 3-phosphate + H2O → Glycerol 3-phosphate + H+ + Hexadecanoate (n-C16:0)  (cytosol)
   Genes: UCQ_RS04310

50. glycerol-3-phosphate acyltransferase (C16:1), EC 2.3.1.15
   Glycerol 3-phosphate + cis-hexadec-9-enoyl-[acyl-carrier protein] (n-C16:1) → 1-hexadec-9-enoyl-sn-glycerol 3-phosphate + acyl carrier protein  (cytosol)
   Genes: UCQ_RS17625 and unknown gene

51. 1-hexadec-7-enoyl-sn-glycerol 3-phosphate O-acyltransferase (n-C16:1), EC 2.3.1.51
   1-hexadec-9-enoyl-sn-glycerol 3-phosphate + cis-hexadec-9-enoyl-[acyl-carrier protein] (n-C16:1) → acyl carrier protein + 1,2-dihexadec-9-enoyl-sn-glycerol 3-phosphate  (cytosol)
   Genes: UCQ_RS15640

52. CDP-diacylglycerol synthetase (n-C16:1), EC 2.7.7.41
   CTP + H+ + 1,2-dihexadec-9-enoyl-sn-glycerol 3-phosphate → CDP-1,2-dihexadec-9-enoylglycerol + Diphosphate  (cytosol)
   Genes: UCQ_RS14870

53. Phosphatidylglycerol synthase (n-C16:1), EC 2.7.8.5
   CDP-1,2-dihexadec-9-enoylglycerol + Glycerol 3-phosphate → CMP + H+ + Phosphatidylglycerophosphate (dihexadec-9-enoyl, n-C16:1)  (cytosol)
   Genes: UCQ_RS17835

54. Lysophospholipase L1 (2-acylglycerophosphotidate, n-C16:1), EC 3.1.1.5
   1-hexadec-9-enoyl-sn-glycerol 3-phosphate + H2O → Glycerol 3-phosphate + H+ + Hexadecenoate (n-C16:1)  (cytosol)
   Genes: UCQ_RS04310

55. glycerol-3-phosphate acyltransferase (C18:0), EC 2.3.1.15
   Glycerol 3-phosphate + Octadecanoyl-ACP (n-C18:0ACP) → 1-octadecanoyl-sn-glycerol 3-phosphate + acyl carrier protein  (cytosol)
   Genes: unknown gene and UCQ_RS17625

56. 1-octadecanoyl-sn-glycerol 3-phosphate O-acyltransferase (n-C18:0), EC 2.3.1.51
   1-octadecanoyl-sn-glycerol 3-phosphate + Octadecanoyl-ACP (n-C18:0ACP) → acyl carrier protein + 1,2-dioctadecanoyl-sn-glycerol 3-phosphate  (cytosol)
   Genes: UCQ_RS15640

57. Phosphatidate phosphatase (n-C18:0), EC 3.1.3.4
   H2O + 1,2-dioctadecanoyl-sn-glycerol 3-phosphate → 1,2-Diacyl-sn-glycerol (dioctadecanoyl, n-C18:0) + phosphate  (cytosol)

58. diacylglycerol kinase (n-C18:0), EC 2.7.1.107
   1,2-Diacyl-sn-glycerol (dioctadecanoyl, n-C18:0) + ATP → ADP + H+ + 1,2-dioctadecanoyl-sn-glycerol 3-phosphate  (cytosol)
   Genes: UCQ_RS14465

59. Lysophospholipase L1 (2-acylglycerophosphotidate, n-C18:0), EC 3.1.1.5
   1-octadecanoyl-sn-glycerol 3-phosphate + H2O → Glycerol 3-phosphate + H+ + octadecanoate (n-C18:0)  (cytosol)
   Genes: UCQ_RS04310

60. glycerol-3-phosphate acyltransferase (C18:1), EC 2.3.1.15
   Glycerol 3-phosphate + cis-octadec-11-enoyl-[acyl-carrier protein] (n-C18:1) → 1-octadec-11-enoyl-sn-glycerol 3-phosphate + acyl carrier protein  (cytosol)
   Genes: unknown gene and UCQ_RS17625

61. 1-octadec-7-enoyl-sn-glycerol 3-phosphate O-acyltransferase (n-C18:1), EC 2.3.1.51
   1-octadec-11-enoyl-sn-glycerol 3-phosphate + cis-octadec-11-enoyl-[acyl-carrier protein] (n-C18:1) → acyl carrier protein + 1,2-dioctadec-11-enoyl-sn-glycerol 3-phosphate  (cytosol)
   Genes: UCQ_RS15640

62. CDP-diacylglycerol synthetase (n-C18:1), EC 2.7.7.41
   CTP + H+ + 1,2-dioctadec-11-enoyl-sn-glycerol 3-phosphate → CDP-1,2-dioctadec-11-enoylglycerol + Diphosphate  (cytosol)
   Genes: UCQ_RS14870

63. Phosphatidylglycerol synthase (n-C18:1), EC 2.7.8.5
   CDP-1,2-dioctadec-11-enoylglycerol + Glycerol 3-phosphate → CMP + H+ + Phosphatidylglycerophosphate (dioctadec-11-enoyl, n-C18:1)  (cytosol)
   Genes: UCQ_RS17835

64. Lysophospholipase L1 (2-acylglycerophosphotidate, n-C18:1), EC 3.1.1.5
   1-octadec-11-enoyl-sn-glycerol 3-phosphate + H2O → Glycerol 3-phosphate + H+ + octadecenoate (n-C18:1)  (cytosol)
   Genes: UCQ_RS04310

65. anteisopentadecanoyl-glycerol-3-phosphate O-acyltransferase, EC 2.3.1.15
   fa4coa,Anteiso-C15:0 CoA Anteisopentadecanoyl-CoA + Glycerol 3-phosphate + H+ → 1-anteisopentadecanoyl-sn-glycerol 3-phosphate (12-methyl-tetradecanoyl, anteiso-C15) + CoA  (cytosol)
   Genes: unknown gene and UCQ_RS17625

66. anteisopentadecanoyl-1-acylglycerol-3-phosphate O-acyltransferase, EC 2.3.1.51
   1-anteisopentadecanoyl-sn-glycerol 3-phosphate (12-methyl-tetradecanoyl, anteiso-C15) + fa4coa,Anteiso-C15:0 CoA Anteisopentadecanoyl-CoA → CoA + H+ + 1,2-dianteisopentadecanoyl-sn-glycerol 3-phosphate (12-methyl-tetradecanoyl, anteiso-C15)  (cytosol)
   Genes: UCQ_RS15640

67. anteisopentadecanoyl-phosphatidate cytidylyltransferase, EC 2.7.7.41
   CTP + H+ + 1,2-dianteisopentadecanoyl-sn-glycerol 3-phosphate (12-methyl-tetradecanoyl, anteiso-C15) → CDP-1,2-dianteisopentadecanoylglycerol (12-methyl-tetradecanoyl, anteiso-C15) + Diphosphate  (cytosol)
   Genes: UCQ_RS14870

68. anteisopentadecanoyl-CDPdiacylglycerolsn-glycerol-3-phosphate 3-phosphatidyltransferase, EC 2.7.8.5
   CDP-1,2-dianteisopentadecanoylglycerol (12-methyl-tetradecanoyl, anteiso-C15) + Glycerol 3-phosphate → CMP + H+ + Phosphatidylglycerophosphate (12-methyl-tetradecanoyl, anteiso-C15)  (cytosol)
   Genes: UCQ_RS17835

69. anteisoheptadecanoyl-glycerol-3-phosphate O-acyltransferase, EC 2.3.1.15
   fa12coa,Anteiso-C17:0 CoA Anteisoheptadecanoyl-CoA + Glycerol 3-phosphate → 1-anteisoheptadecanoyl-sn-glycerol 3-phosphate (14-methyl-hexadecanoyl, anteiso-C17) + CoA  (cytosol)
   Genes: UCQ_RS17625 and unknown gene

70. anteisoheptadecanoyl-1-acylglycerol-3-phosphate O-acyltransferase, EC 2.3.1.51
   1-anteisoheptadecanoyl-sn-glycerol 3-phosphate (14-methyl-hexadecanoyl, anteiso-C17) + fa12coa,Anteiso-C17:0 CoA Anteisoheptadecanoyl-CoA → CoA + 1,2-dianteisoheptadecanoyl-sn-glycerol 3-phosphate (14-methyl-hexadecanoyl, anteiso-C17)  (cytosol)
   Genes: UCQ_RS15640

71. anteisoheptadecanoyl-phosphatidate cytidylyltransferase, EC 2.7.7.41
   CTP + H+ + 1,2-dianteisoheptadecanoyl-sn-glycerol 3-phosphate (14-methyl-hexadecanoyl, anteiso-C17) → CDP-1,2-dianteisoheptadecanoylglycerol (14-methyl-hexadecanoyl, anteiso-C17) + Diphosphate  (cytosol)
   Genes: UCQ_RS14870

72. anteisoheptadecanoyl-CDPdiacylglycerolsn-glycerol-3-phosphate 3-phosphatidyltransferase, EC 2.7.8.5
   CDP-1,2-dianteisoheptadecanoylglycerol (14-methyl-hexadecanoyl, anteiso-C17) + Glycerol 3-phosphate → CMP + H+ + Phosphatidylglycerophosphate (14-methyl-hexadecanoyl, anteiso-C17)  (cytosol)
   Genes: UCQ_RS17835

73. anteisoheptadecanoyl-Phosphatidylglycerophosphate phosphohydrolase, EC 3.1.3.27
   H2O + Phosphatidylglycerophosphate (14-methyl-hexadecanoyl, anteiso-C17) → Phosphatidylglycerol (14-methyl-hexadecanoyl, anteiso-C17) + phosphate  (cytosol)

74. anteisoheptadecanoyl-CDPdiacylglycerol-serine O-phosphatidyltransferase, EC 2.7.8.8
   CDP-1,2-dianteisoheptadecanoylglycerol (14-methyl-hexadecanoyl, anteiso-C17) + L-serine → CMP + H+ + Phosphatidylserine (14-methyl-hexadecanoyl, anteiso-C17)  (cytosol)

75. anteisoheptadecanoyl-phosphatidylserine decarboxylase, EC 4.1.1.65
   H+ + Phosphatidylserine (14-methyl-hexadecanoyl, anteiso-C17) → CO2 + Phosphatidylethanolamine (14-methyl-hexadecanoyl, anteiso-C17)  (cytosol)

76. anteisoheptadecanoyl-phosphatidic acid phosphatase, EC 3.1.3.4
   H2O + 1,2-dianteisoheptadecanoyl-sn-glycerol 3-phosphate (14-methyl-hexadecanoyl, anteiso-C17) → 1,2-Dianteisoheptadecanoyl-sn-glycerol + phosphate  (cytosol)

77. anteisoheptadecanoyl-UDP-glucosyltransferase (monoglucosyl)
   1,2-Dianteisoheptadecanoyl-sn-glycerol + UDPglucose ⇌ H+ + Monoglucosyl-1,2 dianteisoheptadecanoylglycerol + UDP  (cytosol)

78. anteisoheptadecanoyl-UDP-glucosyltransferase (diglucosyl)
   Monoglucosyl-1,2 dianteisoheptadecanoylglycerol + UDPglucose ⇌ Diglucosyl-1,2 dianteisoheptadecanoylglycerol + H+ + UDP  (cytosol)

79. anteisoheptadecanoyl-Diacylglycerol kinase, EC 2.7.1.107
   1,2-Dianteisoheptadecanoyl-sn-glycerol + ATP → ADP + H+ + 1,2-dianteisoheptadecanoyl-sn-glycerol 3-phosphate (14-methyl-hexadecanoyl, anteiso-C17)  (cytosol)
   Genes: UCQ_RS14465

80. isotetradecanoyl-glycerol-3-phosphate O-acyltransferase, EC 2.3.1.15
   Glycerol 3-phosphate + H+ + fa1coa,Iso-C14:0 CoA Isotetradecanoyl-CoA → 1-isotetradecanoyl-sn-glycerol 3-phosphate (12-methyl-tridecanoyl, iso-C14) + CoA  (cytosol)
   Genes: unknown gene and UCQ_RS17625

81. isotetradecanoyl-1-acylglycerol-3-phosphate O-acyltransferase, EC 2.3.1.51
   1-isotetradecanoyl-sn-glycerol 3-phosphate (12-methyl-tridecanoyl, iso-C14) + fa1coa,Iso-C14:0 CoA Isotetradecanoyl-CoA → CoA + H+ + 1,2-diisotetradecanoyl-sn-glycerol 3-phosphate (12-methyl-tridecanoyl, iso-C14)  (cytosol)
   Genes: UCQ_RS15640

82. isotetradecanoyl-phosphatidate cytidylyltransferase, EC 2.7.7.41
   CTP + H+ + 1,2-diisotetradecanoyl-sn-glycerol 3-phosphate (12-methyl-tridecanoyl, iso-C14) → CDP-1,2-diisotetradecanoylglycerol (12-methyl-tridecanoyl, iso-C14) + Diphosphate  (cytosol)
   Genes: UCQ_RS14870

83. isotetradecanoyl-CDPdiacylglycerolsn-glycerol-3-phosphate 3-phosphatidyltransferase, EC 2.7.8.5
   CDP-1,2-diisotetradecanoylglycerol (12-methyl-tridecanoyl, iso-C14) + Glycerol 3-phosphate → CMP + H+ + Phosphatidylglycerophosphate (12-methyltridecanoyl, iso-C14)  (cytosol)
   Genes: UCQ_RS17835

84. isopentadecanoyl-glycerol-3-phosphate O-acyltransferase, EC 2.3.1.15
   Glycerol 3-phosphate + H+ + fa3coa,Iso-C15:0 CoA Isopentadecanoyl-CoA → 1-isopentadecanoyl-sn-glycerol 3-phosphate (13-methyl-tetradecanoyl, iso-C15) + CoA  (cytosol)
   Genes: unknown gene and UCQ_RS17625

85. isopentadecanoyl-1-acylglycerol-3-phosphate O-acyltransferase, EC 2.3.1.51
   1-isopentadecanoyl-sn-glycerol 3-phosphate (13-methyl-tetradecanoyl, iso-C15) + fa3coa,Iso-C15:0 CoA Isopentadecanoyl-CoA → CoA + H+ + 1,2-diisopentadecanoyl-sn-glycerol 3-phosphate (13-methyl-tetradecanoyl, iso-C15)  (cytosol)
   Genes: UCQ_RS15640

86. isopentadecanoyl-phosphatidate cytidylyltransferase, EC 2.7.7.41
   CTP + H+ + 1,2-diisopentadecanoyl-sn-glycerol 3-phosphate (13-methyl-tetradecanoyl, iso-C15) → CDP-1,2-diisopentadecanoylglycerol (13-methyl-tetradecanoyl, iso-C15) + Diphosphate  (cytosol)
   Genes: UCQ_RS14870

87. isopentadecanoyl-CDPdiacylglycerolsn-glycerol-3-phosphate 3-phosphatidyltransferase, EC 2.7.8.5
   CDP-1,2-diisopentadecanoylglycerol (13-methyl-tetradecanoyl, iso-C15) + Glycerol 3-phosphate → CMP + H+ + Phosphatidylglycerophosphate (13-methyltetradecanoyl, iso-C15)  (cytosol)
   Genes: UCQ_RS17835

88. isohexadecanoyl-glycerol-3-phosphate O-acyltransferase, EC 2.3.1.15
   Glycerol 3-phosphate + H+ + fa6coa,Iso-C16:0 CoA Isohexadecanoyl-CoA → 1-isohexadecanoyl-sn-glycerol 3-phosphate (14-methyl-pentadecanoyl, iso-C16) + CoA  (cytosol)
   Genes: unknown gene and UCQ_RS17625

89. isohexadecanoyl-1-acylglycerol-3-phosphate O-acyltransferase, EC 2.3.1.51
   1-isohexadecanoyl-sn-glycerol 3-phosphate (14-methyl-pentadecanoyl, iso-C16) + fa6coa,Iso-C16:0 CoA Isohexadecanoyl-CoA → CoA + H+ + 1,2-diisohexadecanoyl-sn-glycerol 3-phosphate (14-methyl-pentadecanoyl, iso-C16)  (cytosol)
   Genes: UCQ_RS15640

90. isohexadecanoyl-phosphatidate cytidylyltransferase, EC 2.7.7.41
   CTP + H+ + 1,2-diisohexadecanoyl-sn-glycerol 3-phosphate (14-methyl-pentadecanoyl, iso-C16) → CDP-1,2-diisohexadecanoylglycerol (14-methyl-pentadecanoyl, iso-C16) + Diphosphate  (cytosol)
   Genes: UCQ_RS14870

91. isohexadecanoyl-CDPdiacylglycerolsn-glycerol-3-phosphate 3-phosphatidyltransferase, EC 2.7.8.5
   CDP-1,2-diisohexadecanoylglycerol (14-methyl-pentadecanoyl, iso-C16) + Glycerol 3-phosphate → CMP + H+ + Phosphatidylglycerophosphate (14-methylpentadecanoyl, iso-C16)  (cytosol)
   Genes: UCQ_RS17835

92. isoheptadecanoyl-glycerol-3-phosphate O-acyltransferase, EC 2.3.1.15
   Glycerol 3-phosphate + fa11coa, Iso-C17:0 CoA Isoheptadecanoyl-CoA → 1-isoheptadecanoyl-sn-glycerol 3-phosphate (15-methyl-hexadecanoyl, iso-C17) + CoA  (cytosol)
   Genes: UCQ_RS17625 and unknown gene

93. isoheptadecanoyl-1-acylglycerol-3-phosphate O-acyltransferase, EC 2.3.1.51
   1-isoheptadecanoyl-sn-glycerol 3-phosphate (15-methyl-hexadecanoyl, iso-C17) + fa11coa, Iso-C17:0 CoA Isoheptadecanoyl-CoA → CoA + 1,2-diisoheptadecanoyl-sn-glycerol 3-phosphate (15-methyl-hexadecanoyl, iso-C17)  (cytosol)
   Genes: UCQ_RS15640

94. isoheptadecanoyl-phosphatidate cytidylyltransferase, EC 2.7.7.41
   CTP + H+ + 1,2-diisoheptadecanoyl-sn-glycerol 3-phosphate (15-methyl-hexadecanoyl, iso-C17) → CDP-1,2-diisoheptadecanoylglycerol (15-methyl-hexadecanoyl, iso-C17) + Diphosphate  (cytosol)
   Genes: UCQ_RS14870

95. isoheptadecanoyl-CDPdiacylglycerolsn-glycerol-3-phosphate 3-phosphatidyltransferase, EC 2.7.8.5
   CDP-1,2-diisoheptadecanoylglycerol (15-methyl-hexadecanoyl, iso-C17) + Glycerol 3-phosphate → CMP + H+ + Phosphatidylglycerophosphate (15-methyl-hexadecanoyl, iso-C17)  (cytosol)
   Genes: UCQ_RS17835

96. isoheptadecanoyl-Phosphatidylglycerophosphate phosphohydrolase, EC 3.1.3.27
   H2O + Phosphatidylglycerophosphate (15-methyl-hexadecanoyl, iso-C17) → Phosphatidylglycerol (15-methyl-hexadecanoyl, iso-C17) + phosphate  (cytosol)

97. isoheptadecanoyl-CDPdiacylglycerol-serine O-phosphatidyltransferase, EC 2.7.8.8
   CDP-1,2-diisoheptadecanoylglycerol (15-methyl-hexadecanoyl, iso-C17) + L-serine → CMP + H+ + Phosphatidylserine (15-methyl-hexadecanoyl, iso-C17)  (cytosol)

98. isoheptadecanoyl-phosphatidylserine decarboxylase, EC 4.1.1.65
   H+ + Phosphatidylserine (15-methyl-hexadecanoyl, iso-C17) → CO2 + Phosphatidylethanolamine (15-methyl-hexadecanoyl, iso-C17)  (cytosol)

99. isoheptadecanoyl-phosphatidic acid phosphatase, EC 3.1.3.4
   H2O + 1,2-diisoheptadecanoyl-sn-glycerol 3-phosphate (15-methyl-hexadecanoyl, iso-C17) → 1,2-Diisoheptadecanoyl-sn-glycerol + phosphate  (cytosol)

100. isoheptadecanoyl-Diacylglycerol kinase, EC 2.7.1.107
   1,2-Diisoheptadecanoyl-sn-glycerol + ATP → ADP + H+ + 1,2-diisoheptadecanoyl-sn-glycerol 3-phosphate (15-methyl-hexadecanoyl, iso-C17)  (cytosol)
   Genes: UCQ_RS14465

101. glycerol-3-phosphate cytidylyltransferase, EC 2.7.7.39
   CTP + Glycerol 3-phosphate + H+ → CDPglycerol + Diphosphate  (cytosol)
   Genes: UCQ_RS09570

102. Glycerol-3-Phosphate Dehydrogenase (NAD), EC 1.1.1.94
   Glycerol 3-phosphate + NAD+ ⇌ Dihydroxyacetone phosphate + H+ + NADH  (cytosol)
   Genes: UCQ_RS11980

103. Alkaline Phosphatase, EC 3.1.3.1
   Dihydroxyacetone phosphate + H2O → glycerone + phosphate  (cytosol)
   Genes: UCQ_RS17005

104. glycerol-3-phosphate dehydrogenase (NADP), EC 1.1.1.94
   Glycerol 3-phosphate + NADP+ → Dihydroxyacetone phosphate + H+ + NADPH  (cytosol)
   Genes: UCQ_RS11980

105. glycerol 3 phosphate oxidase, EC 1.1.3.21
   Glycerol 3-phosphate + O2 → Dihydroxyacetone phosphate + Hydrogen peroxide  (cytosol)
   Genes: UCQ_RS12735

106. Phosphatidylserine syntase (n-C18:0), EC 2.7.8.8
   CDP-1,2-dioctadecanoylglycerol + L-serine → CMP + H+ + phosphatidylserine (dioctadecanoyl, n-C18:0)  (cytosol)

107. Phosphatidylserine decarboxylase (n-C18:0), EC 4.1.1.65
   H+ + phosphatidylserine (dioctadecanoyl, n-C18:0) → CO2 + phosphatidylethanolamine (dioctadecanoyl, n-C18:0)  (cytosol)

108. apolipoprotein N acyl transferase, EC 2.3.1.-
   Acetyl-CoA + H2O + 2,3,4,5-Tetrahydrodipicolinate ⇌ N Acetyl L 2 amino 6 oxopimelate + CoA  (cytosol)
   Genes: 1158626.3.1601.peg

109. 6-carboxyhexanoate-CoA ligase, EC 6.2.1.14
   ATP + CoA + Pimelate → AMP + Pimeloyl-CoA + Diphosphate  (cytosol)

110. diacylglycerol kinase (n-C12:0), EC 2.7.1.107
   1,2-Diacyl-sn-glycerol (didodecanoyl, n-C12:0) + ATP → ADP + H+ + 1,2-didodecanoyl-sn-glycerol 3-phosphate  (cytosol)
   Genes: UCQ_RS14465

111. diacylglycerol kinase (n-C14:0), EC 2.7.1.107
   1,2-Diacyl-sn-glycerol (ditetradecanoyl, n-C14:0) + ATP → ADP + H+ + 1,2-ditetradecanoyl-sn-glycerol 3-phosphate  (cytosol)
   Genes: UCQ_RS14465

112. diacylglycerol kinase (n-C14:1), EC 2.7.1.107
   1,2-Diacyl-sn-glycerol (ditetradec-7-enoyl, n-C14:1) + ATP → ADP + H+ + 1,2-ditetradec-7-enoyl-sn-glycerol 3-phosphate  (cytosol)
   Genes: UCQ_RS14465

113. diacylglycerol kinase (n-C16:0), EC 2.7.1.107
   1,2-Diacyl-sn-glycerol (dihexadecanoyl, n-C16:0) + ATP → ADP + H+ + 1,2-dihexadecanoyl-sn-glycerol 3-phosphate  (cytosol)
   Genes: UCQ_RS14465

114. diacylglycerol kinase (n-C16:1), EC 2.7.1.107
   1,2-Diacyl-sn-glycerol (dihexadec-9-enoyl, n-C16:1) + ATP → ADP + H+ + 1,2-dihexadec-9-enoyl-sn-glycerol 3-phosphate  (cytosol)
   Genes: UCQ_RS14465

115. diacylglycerol kinase (n-C18:1), EC 2.7.1.107
   1,2-Diacyl-sn-glycerol (dioctadec-11-enoyl, n-C18:1) + ATP → ADP + H+ + 1,2-dioctadec-11-enoyl-sn-glycerol 3-phosphate  (cytosol)
   Genes: UCQ_RS14465

116. Glycerophosphodiester Phosphodiesterase (Glycerophosphocholine), EC 3.1.4.2, 3.1.4.46
   sn-Glycero-3-phosphocholine + H2O → Choline + Glycerol 3-phosphate + H+  (cytosol)
   Genes: UCQ_RS13585 or UCQ_RS12630 or UCQ_RS07450

117. anteisopentadecanoyl-Diacylglycerol kinase, EC 2.7.1.107
   1,2-Dianteisopentadecanoyl-sn-glycerol + ATP → ADP + H+ + 1,2-dianteisopentadecanoyl-sn-glycerol 3-phosphate (12-methyl-tetradecanoyl, anteiso-C15)  (cytosol)
   Genes: UCQ_RS14465

118. isohexadecanoyl-Diacylglycerol kinase, EC 2.7.1.107
   1,2-Diisohexadecanoyl-sn-glycerol + ATP → ADP + H+ + 1,2-diisohexadecanoyl-sn-glycerol 3-phosphate (14-methyl-pentadecanoyl, iso-C16)  (cytosol)
   Genes: UCQ_RS14465

119. isopentadecanoyl-Diacylglycerol kinase, EC 2.7.1.107
   1,2-Diisopentadecanoyl-sn-glycerol + ATP → ADP + H+ + 1,2-diisopentadecanoyl-sn-glycerol 3-phosphate (13-methyl-tetradecanoyl, iso-C15)  (cytosol)
   Genes: UCQ_RS14465

120. isotetradecanoyl-Diacylglycerol kinase, EC 2.7.1.107
   1,2-Diisotetradecanoyl-sn-glycerol + ATP → ADP + H+ + 1,2-diisotetradecanoyl-sn-glycerol 3-phosphate (12-methyl-tridecanoyl, iso-C14)  (cytosol)
   Genes: UCQ_RS14465

121. Lysophospholipase L1 (2-acylglycerophosphoethanolamine, n-C12:0), EC 3.1.1.5
   1-Acyl-sn-glycero-3-phosphoethanolamine (n-C12:0) + H2O → laurate + sn-Glycero-3-phosphoethanolamine + H+  (cytosol)
   Genes: UCQ_RS04310

122. Glycerophosphodiester phosphodiesterase (Glycerophosphoethanolamine), EC 3.1.4.46
   sn-Glycero-3-phosphoethanolamine + H2O → Ethanolamine + Glycerol 3-phosphate + H+  (cytosol)
   Genes: UCQ_RS12630 or UCQ_RS13585 or UCQ_RS07450

123. Lysophospholipase L1 (2-acylglycerophosphoethanolamine, n-C14:0), EC 3.1.1.5
   1-Acyl-sn-glycero-3-phosphoethanolamine (n-C14:0) + H2O → sn-Glycero-3-phosphoethanolamine + H+ + tetradecanoate (n-C14:0)  (cytosol)
   Genes: UCQ_RS04310

124. Lysophospholipase L1 (2-acylglycerophosphoethanolamine, n-C14:1), EC 3.1.1.5
   1-Acyl-sn-glycero-3-phosphoethanolamine (n-C14:1) + H2O → sn-Glycero-3-phosphoethanolamine + H+ + tetradecenoate (n-C14:1)  (cytosol)
   Genes: UCQ_RS04310

125. Lysophospholipase L1 (2-acylglycerophosphoethanolamine, n-C16:0), EC 3.1.1.5
   1-Acyl-sn-glycero-3-phosphoethanolamine (n-C16:0) + H2O → sn-Glycero-3-phosphoethanolamine + H+ + Hexadecanoate (n-C16:0)  (cytosol)
   Genes: UCQ_RS04310

126. Lysophospholipase L1 (2-acylglycerophosphoethanolamine, n-C16:1), EC 3.1.1.5
   1-Acyl-sn-glycero-3-phosphoethanolamine (n-C16:1) + H2O → sn-Glycero-3-phosphoethanolamine + H+ + Hexadecenoate (n-C16:1)  (cytosol)
   Genes: UCQ_RS04310

127. Lysophospholipase L1 (2-acylglycerophosphoethanolamine, n-C18:0), EC 3.1.1.5
   1-Acyl-sn-glycero-3-phosphoethanolamine (n-C18:0) + H2O → sn-Glycero-3-phosphoethanolamine + H+ + octadecanoate (n-C18:0)  (cytosol)
   Genes: UCQ_RS04310

128. Lysophospholipase L1 (2-acylglycerophosphoethanolamine, n-C18:1), EC 3.1.1.5
   1-Acyl-sn-glycero-3-phosphoethanolamine (n-C18:1) + H2O → sn-Glycero-3-phosphoethanolamine + H+ + octadecenoate (n-C18:1)  (cytosol)
   Genes: UCQ_RS04310

129. Lysophospholipase L1 (2-acylglycerophosphoglycerol, n-C12:0), EC 3.1.1.5
   1-Acyl-sn-glycero-3-phosphoglycerol (n-C12:0) + H2O → laurate + Glycerophosphoglycerol + H+  (cytosol)
   Genes: UCQ_RS04310

130. Glycerophosphodiester phosphodiesterase (Glycerophosphoglycerol), EC 3.1.4.46
   Glycerophosphoglycerol + H2O → Glycerol 3-phosphate + Glycerol + H+  (cytosol)
   Genes: UCQ_RS12630 or UCQ_RS13585 or UCQ_RS07450

131. Lysophospholipase L1 (2-acylglycerophosphoglycerol, n-C14:0), EC 3.1.1.5
   1-Acyl-sn-glycero-3-phosphoglycerol (n-C14:0) + H2O → Glycerophosphoglycerol + H+ + tetradecanoate (n-C14:0)  (cytosol)
   Genes: UCQ_RS04310

132. Lysophospholipase L1 (2-acylglycerophosphoglycerol, n-C14:1), EC 3.1.1.5
   1-Acyl-sn-glycero-3-phosphoglycerol (n-C14:1) + H2O → Glycerophosphoglycerol + H+ + tetradecenoate (n-C14:1)  (cytosol)
   Genes: UCQ_RS04310

133. Lysophospholipase L1 (2-acylglycerophosphoglycerol, n-C16:0), EC 3.1.1.5
   1-Acyl-sn-glycero-3-phosphoglycerol (n-C16:0) + H2O → Glycerophosphoglycerol + H+ + Hexadecanoate (n-C16:0)  (cytosol)
   Genes: UCQ_RS04310

134. Lysophospholipase L1 (2-acylglycerophosphoglycerol, n-C16:1), EC 3.1.1.5
   1-Acyl-sn-glycero-3-phosphoglycerol (n-C16:1) + H2O → Glycerophosphoglycerol + H+ + Hexadecenoate (n-C16:1)  (cytosol)
   Genes: UCQ_RS04310

135. Lysophospholipase L1 (2-acylglycerophosphoglycerol, n-C18:0), EC 3.1.1.5
   1-Acyl-sn-glycero-3-phosphoglycerol (n-C18:0) + H2O → Glycerophosphoglycerol + H+ + octadecanoate (n-C18:0)  (cytosol)
   Genes: UCQ_RS04310

136. Lysophospholipase L1 (2-acylglycerophosphoglycerol, n-C18:1), EC 3.1.1.5
   1-Acyl-sn-glycero-3-phosphoglycerol (n-C18:1) + H2O → Glycerophosphoglycerol + H+ + octadecenoate (n-C18:1)  (cytosol)
   Genes: UCQ_RS04310

137. Lysophospholipase L2 (2-acylglycerophosphotidate, n-C12:0), EC 3.1.1.5
   2-dodecanoyl-sn-glycerol 3-phosphate + H2O → laurate + Glycerol 3-phosphate + 2 H+  (cytosol)
   Genes: UCQ_RS04310

138. Lysophospholipase L2 (2-acylglycerophosphotidate, n-C14:0), EC 3.1.1.5
   2-tetradecanoyl-sn-glycerol 3-phosphate + H2O → Glycerol 3-phosphate + 2 H+ + tetradecanoate (n-C14:0)  (cytosol)
   Genes: UCQ_RS04310

139. Lysophospholipase L2 (2-acylglycerophosphotidate, n-C14:1), EC 3.1.1.5
   2-tetradec-7-enoyl-sn-glycerol 3-phosphate + H2O → Glycerol 3-phosphate + 2 H+ + tetradecenoate (n-C14:1)  (cytosol)
   Genes: UCQ_RS04310

140. Lysophospholipase L2 (2-acylglycerophosphotidate, n-C16:0), EC 3.1.1.5
   2-hexadecanoyl-sn-glycerol 3-phosphate + H2O → Glycerol 3-phosphate + 2 H+ + Hexadecanoate (n-C16:0)  (cytosol)
   Genes: UCQ_RS04310

141. Lysophospholipase L2 (2-acylglycerophosphotidate, n-C16:1), EC 3.1.1.5
   2-hexadec-9-enoyl-sn-glycerol 3-phosphate + H2O → Glycerol 3-phosphate + 2 H+ + Hexadecenoate (n-C16:1)  (cytosol)
   Genes: UCQ_RS04310

142. Lysophospholipase L2 (2-acylglycerophosphotidate, n-C18:0), EC 3.1.1.5
   2-octadecanoyl-sn-glycerol 3-phosphate + H2O → Glycerol 3-phosphate + 2 H+ + octadecanoate (n-C18:0)  (cytosol)
   Genes: UCQ_RS04310

143. Lysophospholipase L2 (2-acylglycerophosphotidate, n-C18:1), EC 3.1.1.5
   2-octadec-11-enoyl-sn-glycerol 3-phosphate + H2O → Glycerol 3-phosphate + 2 H+ + octadecenoate (n-C18:1)  (cytosol)
   Genes: UCQ_RS04310

144. Lysophospholipase L2 (2-acylglycerophosphoethanolamine, n-C12:0), EC 3.1.1.5
   2-Acyl-sn-glycero-3-phosphoethanolamine (n-C12:0) + H2O → laurate + sn-Glycero-3-phosphoethanolamine + H+  (cytosol)
   Genes: UCQ_RS04310

145. Lysophospholipase L2 (2-acylglycerophosphoethanolamine, n-C14:0), EC 3.1.1.5
   2-Acyl-sn-glycero-3-phosphoethanolamine (n-C14:0) + H2O → sn-Glycero-3-phosphoethanolamine + H+ + tetradecanoate (n-C14:0)  (cytosol)
   Genes: UCQ_RS04310

146. Lysophospholipase L2 (2-acylglycerophosphoethanolamine, n-C14:1), EC 3.1.1.5
   2-Acyl-sn-glycero-3-phosphoethanolamine (n-C14:1) + H2O → sn-Glycero-3-phosphoethanolamine + H+ + tetradecenoate (n-C14:1)  (cytosol)
   Genes: UCQ_RS04310

147. Lysophospholipase L2 (2-acylglycerophosphoethanolamine, n-C16:0), EC 3.1.1.5
   2-Acyl-sn-glycero-3-phosphoethanolamine (n-C16:0) + H2O → sn-Glycero-3-phosphoethanolamine + H+ + Hexadecanoate (n-C16:0)  (cytosol)
   Genes: UCQ_RS04310

148. Lysophospholipase L2 (2-acylglycerophosphoethanolamine, n-C16:1), EC 3.1.1.5
   2-Acyl-sn-glycero-3-phosphoethanolamine (n-C16:1) + H2O → sn-Glycero-3-phosphoethanolamine + H+ + Hexadecenoate (n-C16:1)  (cytosol)
   Genes: UCQ_RS04310

149. Lysophospholipase L2 (2-acylglycerophosphoethanolamine, n-C18:0), EC 3.1.1.5
   2-Acyl-sn-glycero-3-phosphoethanolamine (n-C18:0) + H2O → sn-Glycero-3-phosphoethanolamine + H+ + octadecanoate (n-C18:0)  (cytosol)
   Genes: UCQ_RS04310

150. Lysophospholipase L2 (2-acylglycerophosphoethanolamine, n-C18:1), EC 3.1.1.5
   2-Acyl-sn-glycero-3-phosphoethanolamine (n-C18:1) + H2O → sn-Glycero-3-phosphoethanolamine + H+ + octadecenoate (n-C18:1)  (cytosol)
   Genes: UCQ_RS04310

151. Lysophospholipase L2 (2-acylglycerophosphoglycerol, n-C12:0), EC 3.1.1.5
   2-Acyl-sn-glycero-3-phosphoglycerol (n-C12:0) + H2O → laurate + Glycerophosphoglycerol + H+  (cytosol)
   Genes: UCQ_RS04310

152. Lysophospholipase L2 (2-acylglycerophosphoglycerol, n-C14:0), EC 3.1.1.5
   2-Acyl-sn-glycero-3-phosphoglycerol (n-C14:0) + H2O → Glycerophosphoglycerol + H+ + tetradecanoate (n-C14:0)  (cytosol)
   Genes: UCQ_RS04310

153. Lysophospholipase L2 (2-acylglycerophosphoglycerol, n-C14:1), EC 3.1.1.5
   2-Acyl-sn-glycero-3-phosphoglycerol (n-C14:1) + H2O → Glycerophosphoglycerol + H+ + tetradecenoate (n-C14:1)  (cytosol)
   Genes: UCQ_RS04310

154. Lysophospholipase L2 (2-acylglycerophosphoglycerol, n-C16:0), EC 3.1.1.5
   2-Acyl-sn-glycero-3-phosphoglycerol (n-C16:0) + H2O → Glycerophosphoglycerol + H+ + Hexadecanoate (n-C16:0)  (cytosol)
   Genes: UCQ_RS04310

155. Lysophospholipase L2 (2-acylglycerophosphoglycerol, n-C16:1), EC 3.1.1.5
   2-Acyl-sn-glycero-3-phosphoglycerol (n-C16:1) + H2O → Glycerophosphoglycerol + H+ + Hexadecenoate (n-C16:1)  (cytosol)
   Genes: UCQ_RS04310

156. Lysophospholipase L2 (2-acylglycerophosphoglycerol, n-C18:0), EC 3.1.1.5
   2-Acyl-sn-glycero-3-phosphoglycerol (n-C18:0) + H2O → Glycerophosphoglycerol + H+ + octadecanoate (n-C18:0)  (cytosol)
   Genes: UCQ_RS04310

157. Lysophospholipase L2 (2-acylglycerophosphoglycerol, n-C18:1), EC 3.1.1.5
   2-Acyl-sn-glycero-3-phosphoglycerol (n-C18:1) + H2O → Glycerophosphoglycerol + H+ + octadecenoate (n-C18:1)  (cytosol)
   Genes: UCQ_RS04310

Genes: UCQ_RS16280, UCQ_RS15640, UCQ_RS17005, 1158626.3.1601.peg, UCQ_RS06715, UCQ_RS11305, UCQ_RS14465, UCQ_RS14870, UCQ_RS17625, UCQ_RS09570, UCQ_RS11980, UCQ_RS12735, UCQ_RS17810, UCQ_RS10425, UCQ_RS07955, UCQ_RS12740, UCQ_RS13585, UCQ_RS12630, UCQ_RS07450, UCQ_RS04310, UCQ_RS17835

Subsystem: Glycerophospholipid metabolism